Cardiolipin Biosynthesis CL(i-13:0/14:0/25:0/a-25:0) (SMP0231443, PW233186)

Organism: Homo sapiens
Category: Metabolite Pathway / Metabolic

Summary
Cardiolipin (CL) is an important component of the inner mitochondrial membrane where it constitutes about 20% of the total lipid composition. It is essential for the optimal function of numerous enzymes that are involved in mitochondrial energy metabolism (Wikipedia). Cardiolipin biosynthesis occurs mainly in the mitochondria, but there also exists an alternative synthesis route for CDP-diacylglycerol that takes place in the endoplasmic reticulum. This second route may supplement this pathway. All membrane-localized enzymes are coloured dark green in the image. First, dihydroxyacetone phosphate (or glycerone phosphate) from glycolysis is used by the cytosolic enzyme glycerol-3-phosphate dehydrogenase [NAD(+)] to synthesize sn-glycerol 3-phosphate. Second, the mitochondrial outer membrane enzyme glycerol-3-phosphate acyltransferase esterifies an acyl-group to the sn-1 position of sn-glycerol 3-phosphate to form 1-acyl-sn-glycerol 3-phosphate (lysophosphatidic acid or LPA). Third, the enzyme 1-acyl-sn-glycerol-3-phosphate acyltransferase converts LPA into phosphatidic acid (PA or 1,2-diacyl-sn-glycerol 3-phosphate) by esterifying an acyl-group to the sn-2 position of the glycerol backbone. PA is then transferred to the inner mitochondrial membrane to continue cardiolipin synthesis. Fourth, magnesium-dependent phosphatidate cytidylyltransferase catalyzes the conversion of PA into CDP-diacylglycerol. Fifth, CDP-diacylglycerol--glycerol-3-phosphate 3-phosphatidyltransferase synthesizes phosphatidylglycerophosphate (PGP). Sixth, phosphatidylglycerophosphatase and protein-tyrosine phosphatase dephosphorylates PGP to form phosphatidylglycerol (PG). Last, cardiolipin synthase catalyzes the synthesis of cardiolipin by transferring a phosphatidyl group from a second CDP-diacylglycerol to PG. It requires a divalent metal cation cofactor.

Proteins
Glycerol-3-phosphate dehydrogenase [NAD(+)], cytoplasmic (GPD1, P21695); 1-Acyl-sn-glycerol-3-phosphate acyltransferase epsilon (AGPAT5, Q9NUQ2); Phosphatidate cytidylyltransferase 2 (CDS2, O95674); CDP-diacylglycerol--glycerol-3-phosphate 3-phosphatidyltransferase, mitochondrial (PGS1, Q32NB8); Phosphatidylglycerophosphatase and protein-tyrosine phosphatase 1 (PTPMT1, Q8WUK0); Cardiolipin synthase (CRLS1, Q9UJA2); Glycerol-3-phosphate acyltransferase

Genes in the diagram
GPAM

Metabolites
Coenzyme A; Cytidine monophosphate; Cytidine triphosphate; Dihydroxyacetone phosphate; Glycerol 3-phosphate; Hydrogen Ion; Isotridecanoyl-CoA; LysoPA(i-13:0/0:0); NAD; NADH; PG(16:0/16:0); Phosphate; Pyrophosphate; Tetradecanoyl-CoA ; Water

Reactions among these elements
1. Dihydroxyacetone phosphate + NADH => Glycerol 3-phosphate + NAD; catalyst: Glycerol-3-phosphate dehydrogenase [NAD(+)], cytoplasmic (GPD1)
2. Isotridecanoyl-CoA + Glycerol 3-phosphate => Coenzyme A + LysoPA(i-13:0/0:0); catalyst: Glycerol-3-phosphate acyltransferase (GPAM)

References
PMID 16678169, PMID 21173190, PMID 22409430, PMID 18238778, PMID 16460752, PMID 24549054, PMID 7772607, PMID 14702039, PMID 17974005